Steroid hormone biosynthesis in Parabacteroides gordonii (metagenomic species pangenome msp_0098)
Subsystem of Gut microbiome atlas model msp_0098, a genome-scale metabolic model of Parabacteroides gordonii (metagenomic species pangenome msp_0098). It holds 10 reactions.
The model file names no subsystems; reactions are grouped by the subsystem or pathway that their identifiers have in BiGG, VMH, KEGG or MetaCyc, so a group may be only a fragment of its pathway.

1. 5alpha-pregnane-3,20-dione:NADP+ 5-oxidoreductase (rxn01583), EC 1.3.1.30
   NADPH + H+ + Progesterone → NADP + 5alpha-Pregnane-3,20-dione  (cytosol)

2. 3beta-Hydroxyandrost-5-en-17-one 3-sulfate sulfohydrolase (rxn02444), EC 3.1.6.2
   H2O + Dehydroepiandrosterone sulfate → Sulfate + H+ + DHA  (cytosol)

3. Cholesterol-sulfate sulfohydrolase (rxn14180), EC 3.1.6.2
   Sulfate + Cholesterol ⇌ H2O + Cholesterol sulfate  (cytosol)

4. Pregnenolone-sulfate sulfohydrolase (rxn14238), EC 3.1.6.2
   Sulfate + Pregnenolone ⇌ H2O + Pregnenolone sulfate  (cytosol)

5. Estrone 3-sulfate sulfohydrolase (rxn02798), EC 3.1.6.1
   H2O + Estrone 3-sulfate → Sulfate + H+ + Estrone  (cytosol)

6. Cortolone:NAD+ oxidoreductase (rxn03301), EC 1.1.1.53
   NADH + H+ + Urocortisone → NAD + Cortolone  (cytosol)

7. Cortol:NAD+ oxidoreductase (rxn03304), EC 1.1.1.53
   NADH + H+ + Urocortisol → NAD + Cortol  (cytosol)

8. 3alpha,20alpha,21-Trihydroxy-5beta-pregnane-11-one:NAD+ (rxn03313), EC 1.1.1.53
   NADH + H+ + 5beta-Pregnane-3alpha,21-diol-11,20-dione → NAD + 3alpha,20alpha,21-Trihydroxy-5beta-pregnane-11-one  (cytosol)

9. Pregnanediol:NAD+ oxidoreductase (rxn03316), EC 1.1.1.53
   NADH + H+ + 3alpha-Hydroxy-5beta-pregnane-20-one → NAD + Diol  (cytosol)

10. 5alpha-Dihydrodeoxycorticosterone:NADP+ 5-oxidoreductase (rxn14322), EC 1.3.1.30
   NADPH + H+ + DOC ⇌ NADP + Allopregnane-21-ol-3,20-dione  (cytosol)